One subsystem of Draft network from reut st, a genome-scale metabolic model of Ralstonia pseudosolanacearum GMI1000: 22 reactions and 20 genes.
The model file names no subsystems; reactions are grouped by the subsystem or pathway that their identifiers have in BiGG, VMH, KEGG or MetaCyc, so a group may be only a fragment of its pathway.

1. 3-deoxy-7-phosphoheptulonate synthase, EC 2.5.1.54
   H2O + D Erythrose 4 phosphate + Phosphoenolpyruvate -> Phosphate + 2 Dehydro 3 deoxy D arabino heptonate 7 phosphate + H  (cytosol)
   Genes: (RSc2660) or (no_ortholog)

2. 3-dehydroquinate synthase, EC 4.2.3.4
   2 Dehydro 3 deoxy D arabino heptonate 7 phosphate -> Phosphate + 3_Dehydroquinate  (cytosol)
   Genes: RSc2969

3. 3-dehydroquinate dehydratase, EC 4.2.1.10
   3_Dehydroquinate -> 3_Dehydroshikimate + H2O  (cytosol)
   Genes: (RSc2785) or (no_ortholog)

4. shikimate dehydrogenase, EC 1.1.1.25
   Nicotinamide adenine dinucleotide phosphate _reduced + H + 3_Dehydroshikimate <-> Shikimate + Nicotinamide adenine dinucleotide phosphate  (cytosol)
   Genes: RSc2777

5. shikimate kinase, EC 2.7.1.71
   ATP + Shikimate -> H + ADP + Shikimate 5 phosphate  (cytosol)
   Genes: RSc2970

6. 3-phosphoshikimate 1-carboxyvinyltransferase, EC 2.5.1.19
   Shikimate 5 phosphate + Phosphoenolpyruvate <-> H + 5 O 1 Carboxyvinyl 3 phosphoshikimate + Phosphate  (cytosol)
   Genes: RSc0907

7. chorismate synthase, EC 4.2.3.5
   5 O 1 Carboxyvinyl 3 phosphoshikimate -> chorismate + Phosphate  (cytosol)
   Genes: RSc1566

8. chorismate mutase, EC 5.4.99.5
   chorismate -> Prephenate  (cytosol)
   Genes: RSc0904

9. prephenate dehydrogenase, EC 1.3.1.12
   Prephenate + Nicotinamide adenine dinucleotide -> CO2 + 3 4 Hydroxyphenyl pyruvate + Nicotinamide adenine dinucleotide reduced  (cytosol)
   Genes: RSc0906

10. prephenate dehydratase, EC 4.2.1.51
   Prephenate + H -> CO2 + H2O + Phenylpyruvate  (cytosol)
   Genes: RSc0904

11. phenylalanine transaminase, EC 2.6.1.57
   L_Phenylalanine + 2_Oxoglutarate <-> L_Glutamate + Phenylpyruvate  (cytosol)
   Genes: (no_ortholog) or (RSc1010)

12. aromatic-amino-acid transaminase, EC 2.6.1.57
   Prephenate + L_Aspartate -> L_Arogenate + Oxaloacetate  (cytosol)
   Genes: (no_ortholog) or (RSc1010)

13. anthranilate synthase, EC 4.1.3.27
   L_Glutamine + chorismate -> Pyruvate + Anthranilate + H + L_Glutamate  (cytosol)
   Genes: RSc2881 and RSc2882

14. anthranilate phosphoribosyltransferase, EC 2.4.2.18
   Anthranilate + 5 Phospho alpha D ribose -> N 5 Phospho D ribosyl anthranilate + H + Diphosphate  (cytosol)
   Genes: (RSc2884) or (RSc0378)

15. phosphoribosylanthr anilate isomerase, EC 5.3.1.24
   N 5 Phospho D ribosyl anthranilate -> 1__2_Carboxyphenylamino__1'_deoxy_Dribulose 5'_phosphate  (cytosol)
   Genes: RSc1984

16. indole-3-glycerolphosphate synthase, EC 4.1.1.48
   1__2_Carboxyphenylamino__1'_deoxy_Dribulose 5'_phosphate + H -> H2O + C1__3_Indolyl__glycerol 3_phosphate + CO2  (cytosol)
   Genes: RSc2885

17. tryptophan synthase, EC 4.2.1.20
   L_Serine + C1__3_Indolyl__glycerol 3_phosphate -> L_Tryptophan + H2O + D Glyceraldehyde 3 phosphate  (cytosol)
   Genes: RSc1983 and RSc1981

18. tryptophan synthase, EC 4.2.1.20
   C1__3_Indolyl__glycerol 3_phosphate -> D Glyceraldehyde 3 phosphate + Indole 2 3 Benzopyrrole  (cytosol)
   Genes: RSc1983 and RSc1981

19. tryptophan synthase, EC 4.2.1.20
   Indole 2 3 Benzopyrrole + L_Serine -> L_Tryptophan + H2O  (cytosol)
   Genes: RSc1983 and RSc1981

20. quinate dehydrogenase (pyrroloquinoline-quinone), EC 1.1.99.25
   PQQ + Shikimate <-> 3_Dehydroshikimate + PQQH2  (cytosol)
   Genes: no_ortholog

21. quinate dehydrogenase (pyrroloquinoline-quinone), EC 1.1.99.25
   PQQH2 + 3_Dehydroshikimate + H2O <-> Quinate + PQQ  (cytosol)
   Genes: no_ortholog

22. phenylalanine-4-hydroxylase, EC 1.14.16.1
   Tetrahydrobiopterin + Oxygen + L_Phenylalanine -> H2O + Dihydrobiopterin + L_Tyrosine  (cytosol)
   Genes: RSc3355

Genes: RSc0906, RSc2777, RSc2885, RSc2660, no_ortholog, RSc0904, RSc1983, RSc1981, RSc1566, RSc1010, RSc3355, RSc2969, RSc2785, RSc1984, RSc2970, RSc2884, RSc0378, RSc0907, RSc2881, RSc2882

Subsystem: Phenylalanine, Tyrosine and Tryptophan biosynthesis